293387.0 (lanl/friendlyNets): Porphyrin and chlorophyll metabolism
Organism: Bacillus altitudinis
23 reactions and 16 genes.
The model file names no subsystems; reactions are grouped by the subsystem or pathway that their identifiers have in BiGG, VMH, KEGG or MetaCyc, so a group may be only a fragment of its pathway.

1. Uroporphyrinogen I carboxy-lyase (rxn03384_c0), EC 4.1.1.37
   UroporphyrinogenI + 4 H+ => CoproporphyrinogenI + 4 CO2  (cytosol)
   Genes: WP_007497181.1

2. ATP:cob(I)yrinic acid-a,c-diamide Cobeta-adenosyltransferase (rxn03535_c0), EC 2.5.1.17
   Cob(I)yrinate diamide + ATP + H+ => Triphosphate + Adenosyl cobyrinate diamide  (cytosol)
   Genes: WP_017359267.1

3. protoheme IX farnesyltransferase (rxn05120_c0), EC 2.5.1.-
   Heme + Farnesyldiphosphate + H2O => hemeO + PPi + H+  (cytosol)
   Genes: WP_024720296.1

4. 5-aminolevulinate hydro-lyase (adding 5-aminolevulinate and cyclizing; porphobilinogen-forming) (rxn00029_c0), EC 4.2.1.24
   2 5-Aminolevulinate => 2 H2O + H+ + Porphobilinogen  (cytosol)
   Genes: hemB [WP_050827525.1] or WP_017359643.1

5. porphobilinogen:(4-[2-carboxyethyl]-3-[carboxymethyl]pyrrol-2-yl)methyltransferase (hydrolysing) (rxn00060_c0), EC 2.5.1.61, 4.3.1.8
   4 Porphobilinogen + H2O => Hydroxymethylbilane + 4 NH3  (cytosol)
   Genes: hemC [WP_025207728.1]

6. Hydroxymethylbilane hydro-lyase(cyclizing) (rxn02264_c0), EC 4.2.1.75
   Hydroxymethylbilane <=> UroporphyrinogenIII + H2O  (cytosol)
   Genes: ID12_RS17195 [WP_007501556.1] or WP_024719426.1

7. Uroporphyrinogen-III carboxy-lyase (rxn02288_c0), EC 4.1.1.37
   4 H+ + UroporphyrinogenIII => CoproporphyrinogenIII + 4 CO2  (cytosol)
   Genes: WP_007497181.1

8. S-Adenosyl-L-methionine:uroporphyrin-III C-methyltransferase (rxn02774_c0), EC 1.3.1.76
   Precorrin 2 + NAD <=> Sirohydrochlorin + NADH + 2 H+  (cytosol)
   Genes: WP_065460314.1

9. S-Adenosyl-L-methionine:uroporphyrin-III C-methyltransferase (rxn02056_c0), EC 4.99.1.4
   Siroheme + 2 H+ <=> Fe2+ + Sirohydrochlorin  (cytosol)
   Genes: WP_144740265.1

10. (S)-4-Amino-5-oxopentanoate 4,5-aminomutase (rxn01629_c0), EC 5.4.3.8
   5-Aminolevulinate <=> L-Glutamate1-semialdehyde  (cytosol)
   Genes: hemL [WP_017358142.1] or ID12_RS09045 [WP_007496744.1]

11. L-glutamate-semialdehyde: NADP+ oxidoreductase(L-glutamyl-tRNA(Glu)-forming) (rxn06591_c0), EC 1.2.1.70
   NADPH + H+ + L-Glutamyl-tRNA-Glu <=> NADP + L-Glutamate1-semialdehyde + tRNA-Glu  (cytosol)
   Genes: WP_008342832.1

12. L-Glutamate:tRNA(Glu) ligase (AMP-forming) (rxn06937_c0), EC 6.1.1.17, 6.1.1.24
   tRNA-Glu + ATP + L-Glutamate => L-Glutamyl-tRNA-Glu + PPi + AMP + H+  (cytosol)
   Genes: WP_008345431.1 or WP_008345431.1

13. ATP:cobinamide Cobeta-adenosyltransferase (rxn05029_c0), EC 2.5.1.17
   Cobinamide + ATP + H+ => Adenosyl cobinamide + Triphosphate  (cytosol)
   Genes: WP_017359267.1

14. adenosylcobinamide amidohydrolase (rxn03541_c0), EC 3.5.1.90
   1-Aminopropan-2-ol + Adenosylcobyric acid <=> H2O + Adenosyl cobinamide  (cytosol)
   Genes: WP_270111222.1

15. Adenosyl cobinamide kinase (rxn03536_c0), EC 2.7.1.156
   ATP + Adenosyl cobinamide => Adenosyl cobinamide phosphate + ADP + H+  (cytosol)

16. Adenosyl cobinamide phosphate guanyltransferase (rxn03537_c0), EC 2.7.7.62
   GTP + Adenosyl cobinamide phosphate => Adenosylcobinamide-GDP + PPi + H+  (cytosol)

17. Adenosylcobalamin 5'-phosphate synthase (rxn03538_c0), EC 2.7.8.26
   alpha-Ribazole + Adenosylcobinamide-GDP => H+ + GMP + Calomide  (cytosol)

18. Protoporphyrinogen-IX:oxygen oxidoreductase (rxn02304_c0), EC 1.3.3.4
   2 ProtoporphyrinogenIX + 3 O2 => 2 Protoporphyrin + 6 H2O  (cytosol)
   Genes: hemY [WP_008348859.1]

19. protoporphyrinogen oxidase (rxn20627_c0), EC 1.3.3.4
   3 O2 + ProtoporphyrinogenIX <=> 3 H2O2 + Protoporphyrin  (cytosol)
   Genes: hemY [WP_008348859.1]

20. ATP:cob(I)alamin Co-beta-adenosyltransferase (rxn01084_c0), EC 2.5.1.17
   ATP + Cbl => Calomide + Triphosphate  (cytosol)
   Genes: WP_017359267.1

21. Nicotinate-nucleotide:dimethylbenzimidazole phospho-D-ribosyltransferase (rxn02897_c0), EC 2.4.2.21
   Nicotinate ribonucleotide + Dimethylbenzimidazole => H+ + Niacin + alpha-Ribazole 5'-phosphate  (cytosol)

22. alpha-ribazole 5-phosphate phosphatase (rxn03150_c0), EC 3.1.3.73
   alpha-Ribazole 5'-phosphate + H2O => alpha-Ribazole + Phosphate  (cytosol)

23. 7(1)-hydroxychlorophyll-a:NAD+ oxidoreductase (rxn15939_c0), EC 1.1.1.294
   NAD + 7(1)-Hydroxychlorophyll a => NADH + H+ + Chlorophyll b  (cytosol)